SRR9274896.asm1 (Gibbons-Lab/2021_microbiome_course_data): Glycerophospholipid metabolism
Organism: an organism or community that the file does not name
106 reactions and 17 genes.
The model file names no subsystems; reactions are grouped by the subsystem or pathway that their identifiers have in BiGG, VMH, KEGG or MetaCyc, so a group may be only a fragment of its pathway.

reaction | equation | compartment | EC | gene rule | PMID
2AGPEAT140: 2-acyl-glycerophospho-ethanolamine acyltransferase (n-C14:0) | 2-Acyl-sn-glycero-3-phosphoethanolamine (n-C14:0) + ATP + Tetradecanoate (n-C14:0) -> AMP + Phosphatidylethanolamine (ditetradecanoyl, n-C14:0) + Diphosphate | cytosol | - | k141_1580_26 or k141_161_5 | -
2AGPEAT160: 2-acyl-glycerophospho-ethanolamine acyltransferase (n-C16:0) | 2-Acyl-sn-glycero-3-phosphoethanolamine (n-C16:0) + ATP + Hexadecanoate (n-C16:0) -> AMP + Phosphatidylethanolamine (dihexadecanoyl, n-C16:0) + Diphosphate | cytosol | 2.3.1.40 | k141_1580_26 or k141_161_5 | -
2AGPEAT180: 2-acyl-glycerophospho-ethanolamine acyltransferase (n-C18:0) | 2-Acyl-sn-glycero-3-phosphoethanolamine (n-C18:0) + ATP + Octadecanoate (n-C18:0) -> AMP + Phosphatidylethanolamine (dioctadecanoyl, n-C18:0) + Diphosphate | cytosol | 2.3.1.40 | k141_1580_26 or k141_161_5 | -
2AGPEAT181: 2-acyl-glycerophospho-ethanolamine acyltransferase (n-C18:1) | 2-Acyl-sn-glycero-3-phosphoethanolamine (n-C18:1) + ATP + Octadecenoate (n-C18:1) -> AMP + Phosphatidylethanolamine (dioctadec-11-enoyl, n-C18:1) + Diphosphate | cytosol | - | k141_1580_26 or k141_161_5 | -
2AGPGAT160: 2-acyl-glycerophospho-glycerol acyltransferase (n-C16:0) | 2-Acyl-sn-glycero-3-phosphoglycerol (n-C16:0) + ATP + Hexadecanoate (n-C16:0) -> AMP + Phosphatidylglycerol (dihexadecanoyl, n-C16:0) + Diphosphate | cytosol | - | k141_1580_26 or k141_161_5 | -
CLPNS160: Cardiolipin synthase (n-C16:0) | 2 Phosphatidylglycerol (dihexadecanoyl, n-C16:0) <-> Cardiolipin (tetrahexadecanoyl, n-C16:0) + Glycerol | cytosol | - | k141_669_10 | -
CLS | CDP-1,2-dihexadecanoylglycerol + Phosphatidylglycerol (dihexadecanoyl, n-C16:0) <-> Cardiolipin (tetrahexadecanoyl, n-C16:0) + CMP + H+ | cytosol | - | - | -
2AGPGAT181: 2-acyl-glycerophospho-glycerol acyltransferase (n-C18:1) | 2-Acyl-sn-glycero-3-phosphoglycerol (n-C18:1) + ATP + Octadecenoate (n-C18:1) -> AMP + Phosphatidylglycerol (dioctadec-11-enoyl, n-C18:1) + Diphosphate | cytosol | - | k141_1580_26 or k141_161_5 | -
ACPPAT120: Acyl-(acyl carrier protein):phosphate acyltransferase (C12:0) | Dodecanoyl-ACP (n-C12:0ACP) + H+ + Phosphate -> Acyl carrier protein + Dodecanoly-phosphate (n-C12:0) | cytosol | - | k141_1586_5 | -
APH120: Acylphosphatase (C12:0) | Dodecanoly-phosphate (n-C12:0) + H2O -> Dodecanoate (n-C12:0) + 2 H+ + Phosphate | cytosol | - | - | -
2AGPEAT120: 2-acyl-glycerophospho-ethanolamine acyltransferase (n-C12:0) | 2-Acyl-sn-glycero-3-phosphoethanolamine (n-C12:0) + ATP + Dodecanoate (n-C12:0) -> AMP + Phosphatidylethanolamine (didodecanoyl, n-C12:0) + Diphosphate | cytosol | - | k141_1580_26 or k141_161_5 | -
2AGPGAT120: 2-acyl-glycerophospho-glycerol acyltransferase (n-C12:0) | 2-Acyl-sn-glycero-3-phosphoglycerol (n-C12:0) + ATP + Dodecanoate (n-C12:0) -> AMP + Phosphatidylglycerol (didodecanoyl, n-C12:0) + Diphosphate | cytosol | - | k141_1580_26 or k141_161_5 | -
ACPPAT141: Acyl-(acyl carrier protein):phosphate acyltransferase (C14:1) | H+ + Phosphate + Cis-tetradec-7-enoyl-[acyl-carrier protein] (n-C14:1) -> Acyl carrier protein + Tetradecanoyl-phosphate (n-C14:1) | cytosol | - | k141_1586_5 | -
APH141: Acylphosphatase (C14:1) | H2O + Tetradecanoyl-phosphate (n-C14:1) -> 2 H+ + Phosphate + Tetradecenoate (n-C14:1) | cytosol | - | - | -
2AGPEAT141: 2-acyl-glycerophospho-ethanolamine acyltransferase (n-C14:1) | 2-Acyl-sn-glycero-3-phosphoethanolamine (n-C14:1) + ATP + Tetradecenoate (n-C14:1) -> AMP + Phosphatidylethanolamine (ditetradec-7-enoyl, n-C14:1) + Diphosphate | cytosol | - | k141_1580_26 or k141_161_5 | -
2AGPGAT141: 2-acyl-glycerophospho-glycerol acyltransferase (n-C14:1) | 2-Acyl-sn-glycero-3-phosphoglycerol (n-C14:1) + ATP + Tetradecenoate (n-C14:1) -> AMP + Phosphatidylglycerol (ditetradec-7-enoyl, n-C14:1) + Diphosphate | cytosol | - | k141_1580_26 or k141_161_5 | -
ACPPAT161: Acyl-(acyl carrier protein):phosphate acyltransferase (C16:1) | H+ + Cis-hexadec-9-enoyl-[acyl-carrier protein] (n-C16:1) + Phosphate -> Acyl carrier protein + Hexadecanoyl-phosphate (n-C16:1) | cytosol | - | k141_1586_5 | -
APG3PAT161: Acyl-phosphate:glycerol-3-phosphate acyltransferase (C16:1) | Glycerol 3-phosphate + Hexadecanoyl-phosphate (n-C16:1) -> 1-hexadec-9-enoyl-sn-glycerol 3-phosphate + H+ + Phosphate | cytosol | - | - | -
AGPAT161: 1-hexadec-7-enoyl-sn-glycerol 3-phosphate O-acyltransferase (n-C16:1) | 1-hexadec-9-enoyl-sn-glycerol 3-phosphate + Cis-hexadec-9-enoyl-[acyl-carrier protein] (n-C16:1) -> Acyl carrier protein + 1,2-dihexadec-9-enoyl-sn-glycerol 3-phosphate | cytosol | 2.3.1.51 | k141_1048_25 | -
DASYN161: CDP-diacylglycerol synthetase (n-C16:1) | CTP + H+ + 1,2-dihexadec-9-enoyl-sn-glycerol 3-phosphate -> CDP-1,2-dihexadec-9-enoylglycerol + Diphosphate | cytosol | 2.7.7.41 | k141_1266_7 or k141_723_5 | -
PGSA161: Phosphatidylglycerol synthase (n-C16:1) | CDP-1,2-dihexadec-9-enoylglycerol + Glycerol 3-phosphate -> CMP + H+ + Phosphatidylglycerophosphate (dihexadec-9-enoyl, n-C16:1) | cytosol | 2.7.8.5 | - | -
PGPP161: Phosphatidylglycerol phosphate phosphatase (n-C16:1) | H2O + Phosphatidylglycerophosphate (dihexadec-9-enoyl, n-C16:1) -> Phosphatidylglycerol (dihexadec-9-enoyl, n-C16:1) + Phosphate | cytosol | 3.1.3.27 | k141_67_14 | -
PSSA161: Phosphatidylserine syntase (n-C16:1) | CDP-1,2-dihexadec-9-enoylglycerol + L-Serine -> CMP + H+ + Phosphatidylserine (dihexadec-9-enoyl, n-C16:1) | cytosol | 2.7.8.8 | k141_696_3 | -
PSD161: Phosphatidylserine decarboxylase (n-C16:1) | H+ + Phosphatidylserine (dihexadec-9-enoyl, n-C16:1) -> CO2 + Phosphatidylethanolamine (dihexadec-9enoyl, n-C16:1) | cytosol | 4.1.1.65 | k141_696_4 | -
DAGK120: Diacylglycerol kinase (n-C12:0) | 1,2-Diacyl-sn-glycerol (didodecanoyl, n-C12:0) + ATP -> ADP + H+ + 1,2-didodecanoyl-sn-glycerol 3-phosphate | cytosol | - | - | -
DASYN120: CDP-diacylglycerol synthetase (n-C12:0) | CTP + H+ + 1,2-didodecanoyl-sn-glycerol 3-phosphate -> CDP-1,2-didodecanoylglycerol + Diphosphate | cytosol | 2.7.7.41 | k141_1266_7 or k141_723_5 | -
PGSA120: Phosphatidylglycerol synthase (n-C12:0) | CDP-1,2-didodecanoylglycerol + Glycerol 3-phosphate -> CMP + H+ + Phosphatidylglycerophosphate (didodecanoyl, n-C12:0) | cytosol | 2.7.8.5 | - | -
PGPP120: Phosphatidylglycerol phosphate phosphatase (n-C14:0) | H2O + Phosphatidylglycerophosphate (didodecanoyl, n-C12:0) -> Phosphatidylglycerol (didodecanoyl, n-C12:0) + Phosphate | cytosol | 3.1.3.27 | k141_67_14 | -
PSSA120: Phosphatidylserine syntase (n-C12:0) | CDP-1,2-didodecanoylglycerol + L-Serine -> CMP + H+ + Phosphatidylserine (didodecanoyl, n-C12:0) | cytosol | 2.7.8.8 | k141_696_3 | -
PSD120: Phosphatidylserine decarboxylase (n-C12:0) | H+ + Phosphatidylserine (didodecanoyl, n-C12:0) -> CO2 + Phosphatidylethanolamine (didodecanoyl, n-C12:0) | cytosol | 4.1.1.65 | k141_696_4 | -
DAGK140: Diacylglycerol kinase (n-C14:0) | 1,2-Diacyl-sn-glycerol (ditetradecanoyl, n-C14:0) + ATP -> ADP + H+ + 1,2-ditetradecanoyl-sn-glycerol 3-phosphate | cytosol | - | - | -
DASYN140: CDP-diacylglycerol synthetase (n-C14:0) | CTP + H+ + 1,2-ditetradecanoyl-sn-glycerol 3-phosphate -> CDP-1,2-ditetradecanoylglycerol + Diphosphate | cytosol | 2.7.7.41 | k141_1266_7 or k141_723_5 | -
PGSA140: Phosphatidylglycerol synthase (n-C14:0) | CDP-1,2-ditetradecanoylglycerol + Glycerol 3-phosphate -> CMP + H+ + Phosphatidylglycerophosphate (ditetradecanoyl, n-C14:0) | cytosol | - | - | -
PGPP140: Phosphatidylglycerol phosphate phosphatase (n-C14:0) | H2O + Phosphatidylglycerophosphate (ditetradecanoyl, n-C14:0) -> Phosphatidylglycerol (ditetradecanoyl, n-C14:0) + Phosphate | cytosol | - | k141_67_14 | -
DAGK141: Diacylglycerol kinase (n-C14:1) | 1,2-Diacyl-sn-glycerol (ditetradec-7-enoyl, n-C14:1) + ATP -> ADP + H+ + 1,2-ditetradec-7-enoyl-sn-glycerol 3-phosphate | cytosol | - | - | -
DASYN141: CDP-diacylglycerol synthetase (n-C14:1) | CTP + H+ + 1,2-ditetradec-7-enoyl-sn-glycerol 3-phosphate -> CDP-1,2-ditetradec-7-enoylglycerol + Diphosphate | cytosol | 2.7.7.41 | k141_1266_7 or k141_723_5 | -
PGSA141: Phosphatidylglycerol synthase (n-C14:1) | CDP-1,2-ditetradec-7-enoylglycerol + Glycerol 3-phosphate -> CMP + H+ + Phosphatidylglycerophosphate (ditetradec-7-enoyl, n-C14:1) | cytosol | - | - | -
PGPP141: Phosphatidylglycerol phosphate phosphatase (n-C14:1) | H2O + Phosphatidylglycerophosphate (ditetradec-7-enoyl, n-C14:1) -> Phosphatidylglycerol (ditetradec-7-enoyl, n-C14:1) + Phosphate | cytosol | - | k141_67_14 | -
PSSA141: Phosphatidylserine syntase (n-C14:1) | CDP-1,2-ditetradec-7-enoylglycerol + L-Serine -> CMP + H+ + Phosphatidylserine (ditetradec-7-enoyl, n-C14:1) | cytosol | - | k141_696_3 | -
PSD141: Phosphatidylserine decarboxylase (n-C14:1) | H+ + Phosphatidylserine (ditetradec-7-enoyl, n-C14:1) -> CO2 + Phosphatidylethanolamine (ditetradec-7-enoyl, n-C14:1) | cytosol | - | k141_696_4 | -
DAGK160: Diacylglycerol kinase (n-C16:0) | 1,2-Diacyl-sn-glycerol (dihexadecanoyl, n-C16:0) + ATP -> ADP + H+ + 1,2-dihexadecanoyl-sn-glycerol 3-phosphate | cytosol | 2.7.1.107 | - | -
DASYN160: CDP-diacylglycerol synthetase (n-C16:0) | CTP + H+ + 1,2-dihexadecanoyl-sn-glycerol 3-phosphate -> CDP-1,2-dihexadecanoylglycerol + Diphosphate | cytosol | 2.7.7.41 | k141_1266_7 or k141_723_5 | -
PGSA160: Phosphatidylglycerol synthase (n-C16:0) | CDP-1,2-dihexadecanoylglycerol + Glycerol 3-phosphate -> CMP + H+ + Phosphatidylglycerophosphate (dihexadecanoyl, n-C16:0) | cytosol | 2.7.8.5 | k141_67_16 | -
PGPP160: Phosphatidylglycerol phosphate phosphatase (n-C16:0) | H2O + Phosphatidylglycerophosphate (dihexadecanoyl, n-C16:0) -> Phosphatidylglycerol (dihexadecanoyl, n-C16:0) + Phosphate | cytosol | 3.1.3.27 | k141_67_14 | -
DAGK161: Diacylglycerol kinase (n-C16:1) | 1,2-Diacyl-sn-glycerol (dihexadec-9-enoyl, n-C16:1) + ATP -> ADP + H+ + 1,2-dihexadec-9-enoyl-sn-glycerol 3-phosphate | cytosol | - | - | -
DAGK180: Diacylglycerol kinase (n-C18:0) | 1,2-Diacyl-sn-glycerol (dioctadecanoyl, n-C18:0) + ATP -> ADP + H+ + 1,2-dioctadecanoyl-sn-glycerol 3-phosphate | cytosol | - | - | -
DASYN180: CDP-diacylglycerol synthetase (n-C18:0) | CTP + H+ + 1,2-dioctadecanoyl-sn-glycerol 3-phosphate -> CDP-1,2-dioctadecanoylglycerol + Diphosphate | cytosol | 2.7.7.41 | k141_1266_7 or k141_723_5 | -
PGSA180: Phosphatidylglycerol synthase (n-C18:0) | CDP-1,2-dioctadecanoylglycerol + Glycerol 3-phosphate -> CMP + H+ + Phosphatidylglycerophosphate (dioctadecanoyl, n-C18:0) | cytosol | 2.7.8.5 | - | -
PGPP180: Phosphatidylglycerol phosphate phosphatase (n-C18:0) | H2O + Phosphatidylglycerophosphate (dioctadecanoyl, n-C18:0) -> Phosphatidylglycerol (dioctadecanoyl, n-C18:0) + Phosphate | cytosol | 3.1.3.27 | k141_67_14 | -
DAGK181: Diacylglycerol kinase (n-C18:1) | 1,2-Diacyl-sn-glycerol (dioctadec-11-enoyl, n-C18:1) + ATP -> ADP + H+ + 1,2-dioctadec-11-enoyl-sn-glycerol 3-phosphate | cytosol | - | - | -
DASYN181: CDP-diacylglycerol synthetase (n-C18:1) | CTP + H+ + 1,2-dioctadec-11-enoyl-sn-glycerol 3-phosphate -> CDP-1,2-dioctadec-11-enoylglycerol + Diphosphate | cytosol | 2.7.7.41 | k141_1266_7 or k141_723_5 | -
PGSA181: Phosphatidylglycerol synthase (n-C18:1) | CDP-1,2-dioctadec-11-enoylglycerol + Glycerol 3-phosphate -> CMP + H+ + Phosphatidylglycerophosphate (dioctadec-11-enoyl, n-C18:1) | cytosol | 2.7.8.5 | - | -
PGPP181: Phosphatidylglycerol phosphate phosphatase (n-C18:1) | H2O + Phosphatidylglycerophosphate (dioctadec-11-enoyl, n-C18:1) -> Phosphatidylglycerol (dioctadec-11-enoyl, n-C18:1) + Phosphate | cytosol | 3.1.3.27 | k141_67_14 | -
G3PD1ir: Glycerol 3 phosphate dehydrogenase  NAD | Dihydroxyacetone phosphate + H+ + NADH <-> Glycerol 3-phosphate + NAD+ | cytosol | 1.1.1.8, 1.1.1.94 | k141_672_4 | -
G3PAT120: Glycerol-3-phosphate acyltransferase (C12:0) | Dodecanoyl-ACP (n-C12:0ACP) + Glycerol 3-phosphate -> 1-dodecanoyl-sn-glycerol 3-phosphate + Acyl carrier protein | cytosol | 2.3.1.15 | k141_1586_5 | -
AGPAT120: 1-tetradecanoyl-sn-glycerol 3-phosphate O-acyltransferase (n-C12:0) | 1-dodecanoyl-sn-glycerol 3-phosphate + Dodecanoyl-ACP (n-C12:0ACP) -> Acyl carrier protein + 1,2-didodecanoyl-sn-glycerol 3-phosphate | cytosol | 2.3.1.51 | k141_1048_25 | -
G3PAT141: Glycerol-3-phosphate acyltransferase (C14:1) | Glycerol 3-phosphate + Cis-tetradec-7-enoyl-[acyl-carrier protein] (n-C14:1) -> 1-tetradec-7-enoyl-sn-glycerol 3-phosphate + Acyl carrier protein | cytosol | 2.3.1.15 | k141_1586_5 | -
AGPAT141: 1-tetradec-7-enoyl-sn-glycerol 3-phosphate O-acyltransferase (n-C14:1) | 1-tetradec-7-enoyl-sn-glycerol 3-phosphate + Cis-tetradec-7-enoyl-[acyl-carrier protein] (n-C14:1) -> Acyl carrier protein + 1,2-ditetradec-7-enoyl-sn-glycerol 3-phosphate | cytosol | 2.3.1.51 | k141_1048_25 | -
G3PAT161: Glycerol-3-phosphate acyltransferase (C16:1) | Glycerol 3-phosphate + Cis-hexadec-9-enoyl-[acyl-carrier protein] (n-C16:1) -> 1-hexadec-9-enoyl-sn-glycerol 3-phosphate + Acyl carrier protein | cytosol | 2.3.1.15 | k141_1586_5 | -
LPLIPAL2E120: Lysophospholipase L2 (2-acylglycerophosphoethanolamine, n-C12:0) | 2-Acyl-sn-glycero-3-phosphoethanolamine (n-C12:0) + H2O -> Dodecanoate (n-C12:0) + Sn-Glycero-3-phosphoethanolamine + H+ | cytosol | - | - | -
GPDDA2: Glycerophosphodiester phosphodiesterase (Glycerophosphoethanolamine) | Sn-Glycero-3-phosphoethanolamine + H2O -> Ethanolamine + Glycerol 3-phosphate + H+ | cytosol | 3.1.4.2, 3.1.4.46 | k141_1422_5 or k141_1492_15 or k141_184_4 or k141_827_7 or k141_838_8 | -
LPLIPAL2E141: Lysophospholipase L2 (2-acylglycerophosphoethanolamine, n-C14:1) | 2-Acyl-sn-glycero-3-phosphoethanolamine (n-C14:1) + H2O -> Sn-Glycero-3-phosphoethanolamine + H+ + Tetradecenoate (n-C14:1) | cytosol | - | - | -
LPLIPAL2E161: Lysophospholipase L2 (2-acylglycerophosphoethanolamine, n-C16:1) | 2-Acyl-sn-glycero-3-phosphoethanolamine (n-C16:1) + H2O -> Sn-Glycero-3-phosphoethanolamine + H+ + Hexadecenoate (n-C16:1) | cytosol | - | - | -
2AGPEAT161: 2-acyl-glycerophospho-ethanolamine acyltransferase (n-C16:1) | 2-Acyl-sn-glycero-3-phosphoethanolamine (n-C16:1) + ATP + Hexadecenoate (n-C16:1) -> AMP + Phosphatidylethanolamine (dihexadec-9enoyl, n-C16:1) + Diphosphate | cytosol | - | k141_1580_26 or k141_161_5 | -
2AGPGAT161: 2-acyl-glycerophospho-glycerol acyltransferase (n-C16:1) | 2-Acyl-sn-glycero-3-phosphoglycerol (n-C16:1) + ATP + Hexadecenoate (n-C16:1) -> AMP + Phosphatidylglycerol (dihexadec-9-enoyl, n-C16:1) + Diphosphate | cytosol | - | k141_1580_26 or k141_161_5 | -
LPLIPAL2G161: Lysophospholipase L2 (2-acylglycerophosphoglycerol, n-C16:1) | 2-Acyl-sn-glycero-3-phosphoglycerol (n-C16:1) + H2O -> Glycerophosphoglycerol + H+ + Hexadecenoate (n-C16:1) | cytosol | - | - | -
GPDDA4: Glycerophosphodiester phosphodiesterase (Glycerophosphoglycerol) | Glycerophosphoglycerol + H2O -> Glycerol 3-phosphate + Glycerol + H+ | cytosol | 3.1.4.46 | k141_1422_5 or k141_184_4 or k141_838_8 | -
PGPP120pp: Phosphatidylglycerol phosphate phosphatase (periplasm, n-C14:0) | H2O + Phosphatidylglycerophosphate (didodecanoyl, n-C12:0) -> Phosphatidylglycerol (didodecanoyl, n-C12:0) + Phosphate | periplasm | 3.1.3.27 | k141_67_14 | -
CLPNS120pp: Cardiolipin synthase (periplasmic, n-C12:0) | 2 Phosphatidylglycerol (didodecanoyl, n-C12:0) <-> Cardiolipin (tetradodecanoyl, n-C12:0) + Glycerol | periplasm | - | k141_669_10 | -
CLPNH120pp: Cardiolipin hydrolase (periplasm, n-C12:0) | Cardiolipin (tetradodecanoyl, n-C12:0) + H2O -> H+ + 1,2-didodecanoyl-sn-glycerol 3-phosphate + Phosphatidylglycerol (didodecanoyl, n-C12:0) | periplasm | - | - | -
PAPA120pp: Phosphatidate phosphatase (periplasmic, n-C12:0) | H2O + 1,2-didodecanoyl-sn-glycerol 3-phosphate -> 1,2-Diacyl-sn-glycerol (didodecanoyl, n-C12:0) + Phosphate | periplasm | - | - | -
PLIPA1G120pp: Phospholipase A1 (phosphatidylglycerol, n-C12:0) (periplasm) | H2O + Phosphatidylglycerol (didodecanoyl, n-C12:0) -> 2-Acyl-sn-glycero-3-phosphoglycerol (n-C12:0) + Dodecanoate (n-C12:0) + H+ | periplasm | - | - | -
CLPNS140pp: Cardiolipin synthase (periplasmic, n-C14:0) | 2 Phosphatidylglycerol (ditetradecanoyl, n-C14:0) <-> Cardiolipin (tetratetradecanoyl, n-C14:0) + Glycerol | periplasm | - | k141_669_10 | -
CLPNH140pp: Cardiolipin hydrolase (periplasm, n-C14:0) | Cardiolipin (tetratetradecanoyl, n-C14:0) + H2O -> H+ + 1,2-ditetradecanoyl-sn-glycerol 3-phosphate + Phosphatidylglycerol (ditetradecanoyl, n-C14:0) | periplasm | - | - | -
PAPA140pp: Phosphatidate phosphatase (periplasmic, n-C14:0) | H2O + 1,2-ditetradecanoyl-sn-glycerol 3-phosphate -> 1,2-Diacyl-sn-glycerol (ditetradecanoyl, n-C14:0) + Phosphate | periplasm | - | - | -
CLPNS141pp: Cardiolipin synthase (periplasmic, n-C14:1) | 2 Phosphatidylglycerol (ditetradec-7-enoyl, n-C14:1) <-> Cardiolipin (tetratetradec-7-enoyl, n-C14:1) + Glycerol | periplasm | - | k141_669_10 | -
CLPNH141pp: Cardiolipin hydrolase (periplasm, n-C14:1) | Cardiolipin (tetratetradec-7-enoyl, n-C14:1) + H2O -> H+ + 1,2-ditetradec-7-enoyl-sn-glycerol 3-phosphate + Phosphatidylglycerol (ditetradec-7-enoyl, n-C14:1) | periplasm | - | - | -
PAPA141pp: Phosphatidate phosphatase (periplasmic, n-C14:1) | H2O + 1,2-ditetradec-7-enoyl-sn-glycerol 3-phosphate -> 1,2-Diacyl-sn-glycerol (ditetradec-7-enoyl, n-C14:1) + Phosphate | periplasm | - | - | -
PLIPA1G141pp: Phospholipase A1 (phosphatidylglycerol, n-C14:1) (periplasm) | H2O + Phosphatidylglycerol (ditetradec-7-enoyl, n-C14:1) -> 2-Acyl-sn-glycero-3-phosphoglycerol (n-C14:1) + H+ + Tetradecenoate (n-C14:1) | periplasm | - | - | -
CLPNS160pp: Cardiolipin synthase (periplasmic, n-C16:0) | 2 Phosphatidylglycerol (dihexadecanoyl, n-C16:0) <-> Cardiolipin (tetrahexadecanoyl, n-C16:0) + Glycerol | periplasm | - | k141_669_10 | -
CLPNH160pp: Cardiolipin hydrolase (periplasm, n-C16:0) | Cardiolipin (tetrahexadecanoyl, n-C16:0) + H2O -> H+ + 1,2-dihexadecanoyl-sn-glycerol 3-phosphate + Phosphatidylglycerol (dihexadecanoyl, n-C16:0) | periplasm | - | - | -
PAPA160pp: Phosphatidate phosphatase (periplasmic, n-C16:0) | H2O + 1,2-dihexadecanoyl-sn-glycerol 3-phosphate -> 1,2-Diacyl-sn-glycerol (dihexadecanoyl, n-C16:0) + Phosphate | periplasm | 3.1.3.4 | - | -
PLIPA1G160pp: Phospholipase A1 (phosphatidylglycerol, n-C16:0) (periplasm) | H2O + Phosphatidylglycerol (dihexadecanoyl, n-C16:0) -> 2-Acyl-sn-glycero-3-phosphoglycerol (n-C16:0) + H+ + Hexadecanoate (n-C16:0) | periplasm | - | - | -
CLPNS161pp: Cardiolipin synthase (periplasmic, n-C16:1) | 2 Phosphatidylglycerol (dihexadec-9-enoyl, n-C16:1) <-> Cardiolipin (tetrahexadec-9-enoyl, n-C16:1) + Glycerol | periplasm | - | k141_669_10 | -
CLPNH161pp: Cardiolipin hydrolase (periplasm, n-C16:1) | Cardiolipin (tetrahexadec-9-enoyl, n-C16:1) + H2O -> H+ + 1,2-dihexadec-9-enoyl-sn-glycerol 3-phosphate + Phosphatidylglycerol (dihexadec-9-enoyl, n-C16:1) | periplasm | - | - | -
PAPA161pp: Phosphatidate phosphatase (periplasmic, n-C16:1) | H2O + 1,2-dihexadec-9-enoyl-sn-glycerol 3-phosphate -> 1,2-Diacyl-sn-glycerol (dihexadec-9-enoyl, n-C16:1) + Phosphate | periplasm | - | - | -
PLIPA1G161pp: Phospholipase A1 (phosphatidylglycerol, n-C16:1) (periplasm) | H2O + Phosphatidylglycerol (dihexadec-9-enoyl, n-C16:1) -> 2-Acyl-sn-glycero-3-phosphoglycerol (n-C16:1) + H+ + Hexadecenoate (n-C16:1) | periplasm | - | - | -
CLPNS180pp: Cardiolipin synthase (periplasmic, n-C18:0) | 2 Phosphatidylglycerol (dioctadecanoyl, n-C18:0) <-> Cardiolipin (tetraoctadecanoyl, n-C18:0) + Glycerol | periplasm | - | k141_669_10 | -
CLPNH180pp: Cardiolipin hydrolase (periplasm, n-C18:0) | Cardiolipin (tetraoctadecanoyl, n-C18:0) + H2O -> H+ + 1,2-dioctadecanoyl-sn-glycerol 3-phosphate + Phosphatidylglycerol (dioctadecanoyl, n-C18:0) | periplasm | - | - | -
PAPA180pp: Phosphatidate phosphatase (periplasmic, n-C18:0) | H2O + 1,2-dioctadecanoyl-sn-glycerol 3-phosphate -> 1,2-Diacyl-sn-glycerol (dioctadecanoyl, n-C18:0) + Phosphate | periplasm | - | - | -
CLPNS181pp: Cardiolipin synthase (periplasmic, n-C18:1) | 2 Phosphatidylglycerol (dioctadec-11-enoyl, n-C18:1) <-> Cardiolipin (tetraoctadec-11-enoyl, n-C18:1) + Glycerol | periplasm | - | k141_669_10 | -
CLPNH181pp: Cardiolipin hydrolase (periplasm, n-C18:1) | Cardiolipin (tetraoctadec-11-enoyl, n-C18:1) + H2O -> H+ + 1,2-dioctadec-11-enoyl-sn-glycerol 3-phosphate + Phosphatidylglycerol (dioctadec-11-enoyl, n-C18:1) | periplasm | - | - | -
PAPA181pp: Phosphatidate phosphatase (periplasmic, n-C18:1) | H2O + 1,2-dioctadec-11-enoyl-sn-glycerol 3-phosphate -> 1,2-Diacyl-sn-glycerol (dioctadec-11-enoyl, n-C18:1) + Phosphate | periplasm | - | - | -
PLIPA1G181pp: Phospholipase A1 (phosphatidylglycerol, n-C18:1) (periplasm) | H2O + Phosphatidylglycerol (dioctadec-11-enoyl, n-C18:1) -> 2-Acyl-sn-glycero-3-phosphoglycerol (n-C18:1) + H+ + Octadecenoate (n-C18:1) | periplasm | - | - | -
PGPP140pp: Phosphatidylglycerol phosphate phosphatase (periplasm, n-C14:0) | H2O + Phosphatidylglycerophosphate (ditetradecanoyl, n-C14:0) -> Phosphatidylglycerol (ditetradecanoyl, n-C14:0) + Phosphate | periplasm | - | k141_67_14 | -
PGPP141pp: Phosphatidylglycerol phosphate phosphatase (periplasm, n-C14:1) | H2O + Phosphatidylglycerophosphate (ditetradec-7-enoyl, n-C14:1) -> Phosphatidylglycerol (ditetradec-7-enoyl, n-C14:1) + Phosphate | periplasm | - | k141_67_14 | -
PGPP160pp: Phosphatidylglycerol phosphate phosphatase (periplasm, n-C16:0) | H2O + Phosphatidylglycerophosphate (dihexadecanoyl, n-C16:0) -> Phosphatidylglycerol (dihexadecanoyl, n-C16:0) + Phosphate | periplasm | 3.1.3.27 | k141_67_14 | -
PGPP161pp: Phosphatidylglycerol phosphate phosphatase (periplasm, n-C16:1) | H2O + Phosphatidylglycerophosphate (dihexadec-9-enoyl, n-C16:1) -> Phosphatidylglycerol (dihexadec-9-enoyl, n-C16:1) + Phosphate | periplasm | 3.1.3.27 | k141_67_14 | -
PGPP180pp: Phosphatidylglycerol phosphate phosphatase (periplasm, n-C18:0) | H2O + Phosphatidylglycerophosphate (dioctadecanoyl, n-C18:0) -> Phosphatidylglycerol (dioctadecanoyl, n-C18:0) + Phosphate | periplasm | 3.1.3.27 | k141_67_14 | -
PGPP181pp: Phosphatidylglycerol phosphate phosphatase (periplasm, n-C18:1) | H2O + Phosphatidylglycerophosphate (dioctadec-11-enoyl, n-C18:1) -> Phosphatidylglycerol (dioctadec-11-enoyl, n-C18:1) + Phosphate | periplasm | 3.1.3.27 | k141_67_14 | -
PLIPA1E120pp: Phospholipase A1 (phosphatidylethanolamine, n-C12:0) (periplasm) | H2O + Phosphatidylethanolamine (didodecanoyl, n-C12:0) -> 2-Acyl-sn-glycero-3-phosphoethanolamine (n-C12:0) + Dodecanoate (n-C12:0) + H+ | periplasm | - | - | -
PLIPA1E140pp: Phospholipase A1 (phosphatidylethanolamine, n-C14:0) (periplasm) | H2O + Phosphatidylethanolamine (ditetradecanoyl, n-C14:0) -> 2-Acyl-sn-glycero-3-phosphoethanolamine (n-C14:0) + H+ + Tetradecanoate (n-C14:0) | periplasm | - | - | -
PLIPA1E141pp: Phospholipase A1 (phosphatidylethanolamine, n-C14:1) (periplasm) | H2O + Phosphatidylethanolamine (ditetradec-7-enoyl, n-C14:1) -> 2-Acyl-sn-glycero-3-phosphoethanolamine (n-C14:1) + H+ + Tetradecenoate (n-C14:1) | periplasm | - | - | -
PLIPA1E161pp: Phospholipase A1 (phosphatidylethanolamine, n-C16:1) (periplasm) | H2O + Phosphatidylethanolamine (dihexadec-9enoyl, n-C16:1) -> 2-Acyl-sn-glycero-3-phosphoethanolamine (n-C16:1) + H+ + Hexadecenoate (n-C16:1) | periplasm | - | - | -
PLIPA1E180pp: Phospholipase A1 (phosphatidylethanolamine, n-C18:0) (periplasm) | H2O + Phosphatidylethanolamine (dioctadecanoyl, n-C18:0) -> 2-Acyl-sn-glycero-3-phosphoethanolamine (n-C18:0) + H+ + Octadecanoate (n-C18:0) | periplasm | 3.1.1.32 | - | -
PLIPA1E181d11pp: Phospholipase A1  phosphatidylethanolamine  n C181   periplasm | H2O + Phosphatidylethanolamine (dioctadec-11-enoyl, n-C18:1) -> 2-Acyl-sn-glycero-3-phosphoethanolamine (n-C18:1) + H+ + Vaccenic acid | periplasm | - | - | -

Genes: k141_1580_26, k141_161_5, k141_1586_5, k141_1048_25, k141_669_10, k141_1266_7, k141_723_5, k141_672_4, k141_1422_5, k141_1492_15, k141_184_4, k141_827_7, k141_838_8, k141_67_14, k141_67_16, k141_696_4, k141_696_3